# Tryptophan metabolism - Rhodococcus sp. PBTS 1
KEGG pathway rhu00380
Organism: Rhodococcus sp. PBTS 1 (Prokaryotes > Bacteria > Actinomycetota > Rhodococcus)
Derived from the reference map by orthology, which does not show that the pathway is active here.
Class: Metabolism > Amino acid metabolism

## Reactions
* 3-Hydroxy-L-kynurenine => 3-Hydroxyanthranilate. 3-Hydroxy-L-kynurenine + H2O <=> 3-Hydroxyanthranilate + L-Alanine (R02668, EC 3.7.1.3). Catalysed by kynureninase: kynU (A3Q40_00582).
* 3-Hydroxyanthranilate => Cinnavalininate. 2 3-Hydroxyanthranilate + 4 Oxygen <=> Cinnavalininate + 2 Superoxide + 2 Hydrogen peroxide + 2 H+ (R02670, EC 1.11.1.21, 1.11.1.6). Catalysed by catalase: katA_1 (A3Q40_02432), katA_2 (A3Q40_03497); catalase-peroxidase: katG (A3Q40_01782).
* Indole-3-acetaldehyde => Indole-3-acetate. Indole-3-acetaldehyde + NAD+ + H2O <=> Indole-3-acetate + NADH + H+ (R02678, EC 1.2.1.3). Catalysed by aldehyde dehydrogenase (NAD+): aldY (A3Q40_02806).
* (Indol-3-yl)acetamide => Indole-3-acetate. (Indol-3-yl)acetamide + H2O <=> Indole-3-acetate + Ammonia (R03096, EC 3.5.1.4). Catalysed by amidase: amiB2 (A3Q40_03268), amiC_1 (A3Q40_01121), nylA (A3Q40_00917).
* L-Formylkynurenine => Formylanthranilate. L-Formylkynurenine + H2O <=> Formylanthranilate + L-Alanine (R03936, EC 3.7.1.3). Catalysed by kynureninase: kynU.
* L-Kynurenine => Anthranilate. L-Kynurenine + H2O <=> Anthranilate + L-Alanine (R00987, EC 3.7.1.3). Catalysed by kynureninase: kynU.
* 3-Hydroxykynurenamine => 4,8-Dihydroxyquinoline. 3-Hydroxykynurenamine + Oxygen <=> 4,8-Dihydroxyquinoline + Ammonia + Hydrogen peroxide (R04907, EC 1.4.3.4). Catalysed by monoamine oxidase: puo (A3Q40_00164).
* 2-Oxoadipate => Glutaryl-CoA. 2-Oxoadipate + CoA + NAD+ <=> Glutaryl-CoA + CO2 + NADH + H+ (R01933, EC 1.2.1.-). Catalysed by dihydrolipoyl dehydrogenase: lpdC (A3Q40_00189).
* Glutaryl-CoA => Crotonoyl-CoA. Glutaryl-CoA + Electron-transferring flavoprotein <=> Crotonoyl-CoA + Reduced electron-transferring flavoprotein + CO2 (R02488, EC 1.3.8.6). Catalysed by glutaryl-CoA dehydrogenase: acdA_3 (A3Q40_02114), bcd_2 (A3Q40_03689).
* Crotonoyl-CoA => (S)-3-Hydroxybutanoyl-CoA. (S)-3-Hydroxybutanoyl-CoA <=> Crotonoyl-CoA + H2O (R03026, EC 4.2.1.17). Catalysed by enoyl-CoA hydratase: A3Q40_01278; 3-hydroxyacyl-CoA dehydrogenase / enoyl-CoA hydratase / 3-hydroxybutyryl-CoA epimerase: fadJ_3 (A3Q40_03542).
* (S)-3-Hydroxybutanoyl-CoA => Acetoacetyl-CoA. (S)-3-Hydroxybutanoyl-CoA + NAD+ <=> Acetoacetyl-CoA + NADH + H+ (R01975, EC 1.1.1.35). Catalysed by 3-hydroxyacyl-CoA dehydrogenase / enoyl-CoA hydratase / 3-hydroxybutyryl-CoA epimerase: fadJ_3.
* Acetoacetyl-CoA => Acetyl-CoA. 2 Acetyl-CoA <=> CoA + Acetoacetyl-CoA (R00238, EC 2.3.1.9). Catalysed by acetyl-CoA C-acetyltransferase: fadI (A3Q40_00061), fadA_2 (A3Q40_03543), A3Q40_01670, fadA_1 (A3Q40_02406), A3Q40_02412, bktB (A3Q40_03010), A3Q40_03894, A3Q40_00997.
* 5-Hydroxykynurenamine => 4,6-Dihydroxyquinoline. 5-Hydroxykynurenamine + H2O + Oxygen <=> 4,6-Dihydroxyquinoline + Ammonia + Hydrogen peroxide + H2O (R04908, EC 1.4.3.4). Catalysed by monoamine oxidase: puo.
* Serotonin => 5-Hydroxyindoleacetaldehyde. Serotonin + H2O + Oxygen <=> 5-Hydroxyindoleacetaldehyde + Ammonia + Hydrogen peroxide (R02908, EC 1.4.3.4). Catalysed by monoamine oxidase: puo.
* 5-Hydroxyindoleacetaldehyde => 5-Hydroxyindoleacetate. 5-Hydroxyindoleacetaldehyde + NAD+ + H2O <=> 5-Hydroxyindoleacetate + H+ + NADH (R04903, EC 1.2.1.3). Catalysed by aldehyde dehydrogenase (NAD+): aldY.
* Tryptamine => Indole-3-acetaldehyde. Tryptamine + H2O + Oxygen <=> Indole-3-acetaldehyde + Ammonia + Hydrogen peroxide (R02173, EC 1.4.3.4). Catalysed by monoamine oxidase: puo.
